# Aminoacyl-tRNA biosynthesis - Acinetobacter sp. NCu2D-2
KEGG pathway aciu00970
Organism: Acinetobacter sp. NCu2D-2 (Prokaryotes > Bacteria > other Gammaproteobacteria > Acinetobacter)
Genes are placed on KEGG's reference pathway by orthology. The organism may not use every step.
Class: Genetic Information Processing > Translation

Reactions
- L-Tyrosine => L-Tyrosyl-tRNA(Tyr). ATP + L-Tyrosine + tRNA(Tyr) <=> AMP + Diphosphate + L-Tyrosyl-tRNA(Tyr) (R02918, EC 6.1.1.1). Catalysed by tyrosyl-tRNA synthetase: A3K93_12805.
- L-Alanine => L-Alanyl-tRNA. ATP + L-Alanine + tRNA(Ala) <=> AMP + Diphosphate + L-Alanyl-tRNA (R03038, EC 6.1.1.7). Catalysed by alanyl-tRNA synthetase: A3K93_07555.
- L-Arginine => L-Arginyl-tRNA(Arg). ATP + L-Arginine + tRNA(Arg) <=> AMP + Diphosphate + L-Arginyl-tRNA(Arg) (R03646, EC 6.1.1.19). Catalysed by arginyl-tRNA synthetase: A3K93_13095.
- L-Asparaginyl-tRNA(Asn) => L-Aspartyl-tRNA(Asn). L-Asparaginyl-tRNA(Asn) + L-Glutamate + Orthophosphate + ADP <=> L-Aspartyl-tRNA(Asn) + L-Glutamine + ATP + H2O (R04212, EC 6.3.5.6). Catalysed by aspartyl-tRNA(Asn)/glutamyl-tRNA(Gln) amidotransferase subunit A: A3K93_03055; aspartyl-tRNA(Asn)/glutamyl-tRNA(Gln) amidotransferase subunit B: gatB (A3K93_03050); aspartyl-tRNA(Asn)/glutamyl-tRNA(Gln) amidotransferase subunit C: A3K93_03060.
- L-Cysteine => L-Cysteinyl-tRNA(Cys). ATP + L-Cysteine + tRNA(Cys) <=> AMP + Diphosphate + L-Cysteinyl-tRNA(Cys) (R03650, EC 6.1.1.16). Catalysed by cysteinyl-tRNA synthetase: A3K93_04995.
- L-Glutamine => Glutaminyl-tRNA. ATP + L-Glutamine + tRNA(Gln) <=> AMP + Diphosphate + Glutaminyl-tRNA (R03652, EC 6.1.1.18). Catalysed by glutaminyl-tRNA synthetase: A3K93_05480.
- Glutaminyl-tRNA => L-Glutamyl-tRNA(Gln). Glutaminyl-tRNA + L-Glutamate + Orthophosphate + ADP <=> L-Glutamyl-tRNA(Gln) + L-Glutamine + ATP + H2O (R03905, EC 6.3.5.7). Catalysed by aspartyl-tRNA(Asn)/glutamyl-tRNA(Gln) amidotransferase subunit A: A3K93_03055; aspartyl-tRNA(Asn)/glutamyl-tRNA(Gln) amidotransferase subunit B: gatB; aspartyl-tRNA(Asn)/glutamyl-tRNA(Gln) amidotransferase subunit C: A3K93_03060.
- Glycine => Glycyl-tRNA(Gly). ATP + Glycine + tRNA(Gly) <=> AMP + Diphosphate + Glycyl-tRNA(Gly) (R03654, EC 6.1.1.14). Catalysed by glycyl-tRNA synthetase alpha chain: A3K93_01185; glycyl-tRNA synthetase beta chain: A3K93_01180.
- L-Histidine => L-Histidyl-tRNA(His). ATP + L-Histidine + tRNA(His) <=> AMP + Diphosphate + L-Histidyl-tRNA(His) (R03655, EC 6.1.1.21). Catalysed by histidyl-tRNA synthetase: A3K93_01855.
- L-Isoleucine => L-Isoleucyl-tRNA(Ile). ATP + L-Isoleucine + tRNA(Ile) <=> AMP + Diphosphate + L-Isoleucyl-tRNA(Ile) (R03656, EC 6.1.1.5). Catalysed by isoleucyl-tRNA synthetase: A3K93_12870.
- L-Leucine => L-Leucyl-tRNA. ATP + L-Leucine + tRNA(Leu) <=> AMP + Diphosphate + L-Leucyl-tRNA (R03657, EC 6.1.1.4). Catalysed by leucyl-tRNA synthetase: A3K93_01785.
- L-Lysine => L-Lysyl-tRNA. ATP + L-Lysine + tRNA(Lys) <=> AMP + Diphosphate + L-Lysyl-tRNA (R03658, EC 6.1.1.6). Catalysed by lysyl-tRNA synthetase, class II: A3K93_03420.
- L-Methionine => L-Methionyl-tRNA. ATP + L-Methionine + tRNA(Met) <=> AMP + Diphosphate + L-Methionyl-tRNA (R03659, EC 6.1.1.10). Catalysed by methionyl-tRNA synthetase: metG (A3K93_09160).
- L-Methionyl-tRNA + 10-Formyltetrahydrofolate <=> Tetrahydrofolate + N-Formylmethionyl-tRNA (R03940, EC 2.1.2.9). Catalysed by methionyl-tRNA formyltransferase: A3K93_12520.
- L-Phenylalanine => L-Phenylalanyl-tRNA(Phe). ATP + L-Phenylalanine + tRNA(Phe) <=> AMP + Diphosphate + L-Phenylalanyl-tRNA(Phe) (R03660, EC 6.1.1.20). Catalysed by phenylalanyl-tRNA synthetase alpha chain: A3K93_09845; phenylalanyl-tRNA synthetase beta chain: A3K93_09840.
- L-Proline => L-Prolyl-tRNA(Pro). ATP + L-Proline + tRNA(Pro) <=> AMP + Diphosphate + L-Prolyl-tRNA(Pro) (R03661, EC 6.1.1.15). Catalysed by prolyl-tRNA synthetase: A3K93_09115.
- L-Serine => L-Seryl-tRNA(Ser). ATP + L-Serine + tRNA(Ser) <=> AMP + Diphosphate + L-Seryl-tRNA(Ser) (R03662, EC 6.1.1.11). Catalysed by seryl-tRNA synthetase: A3K93_08830.
- L-Threonine => L-Threonyl-tRNA(Thr). ATP + L-Threonine + tRNA(Thr) <=> AMP + Diphosphate + L-Threonyl-tRNA(Thr) (R03663, EC 6.1.1.3). Catalysed by threonyl-tRNA synthetase: A3K93_09915.
- L-Tryptophan => L-Tryptophanyl-tRNA(Trp). ATP + L-Tryptophan + tRNA(Trp) <=> AMP + Diphosphate + L-Tryptophanyl-tRNA(Trp) (R03664, EC 6.1.1.2). Catalysed by tryptophanyl-tRNA synthetase: A3K93_03430.
- L-Valine => L-Valyl-tRNA(Val). ATP + L-Valine + tRNA(Val) <=> AMP + Diphosphate + L-Valyl-tRNA(Val) (R03665, EC 6.1.1.9). Catalysed by valyl-tRNA synthetase: A3K93_03235.
- L-Aspartate => L-Aspartyl-tRNA(Asp). tRNA(Asp) + L-Aspartate + ATP <=> L-Aspartyl-tRNA(Asp) + Diphosphate + AMP (R05577, EC 6.1.1.12). Catalysed by aspartyl-tRNA synthetase: A3K93_01995.
- L-Glutamate => L-Glutamyl-tRNA(Glu). tRNA(Glu) + L-Glutamate + ATP <=> L-Glutamyl-tRNA(Glu) + Diphosphate + AMP (R05578, EC 6.1.1.17). Catalysed by glutamyl-tRNA synthetase: A3K93_11280.
- L-Serine => L-Seryl-tRNA(Sec). ATP + L-Serine + tRNA(Sec) <=> AMP + Diphosphate + L-Seryl-tRNA(Sec) (R08218, EC 6.1.1.11). Catalysed by seryl-tRNA synthetase: A3K93_08830.

Other genes on the map
- A3K93_02230: tRNA-Ala [K14218]
- A3K93_06305: tRNA-Ala [K14218]
- A3K93_09730: tRNA-Ala [K14218]
- A3K93_10180: tRNA-Ala [K14218]
- A3K93_11810: tRNA-Ala [K14218]
- A3K93_12565: tRNA-Ala [K14218]
- A3K93_12830: tRNA-Ala [K14218]
- A3K93_10330: tRNA-Arg [K14219]
- A3K93_10335: tRNA-Arg [K14219]
- A3K93_10340: tRNA-Arg [K14219]
- A3K93_03125: tRNA-Arg [K14219]
- A3K93_02190: tRNA-Arg [K14219]
- A3K93_07805: tRNA-Arg [K14219]
- A3K93_04145: tRNA-Asn [K14220]
- A3K93_04150: tRNA-Asn [K14220]
- A3K93_04155: tRNA-Asn [K14220]
- A3K93_04160: tRNA-Asn [K14220]
- A3K93_07880: tRNA-Asn [K14220]
- A3K93_09010: tRNA-Asp [K14221]
- A3K93_09020: tRNA-Asp [K14221]
- A3K93_09030: tRNA-Asp [K14221]
- A3K93_09035: tRNA-Asp [K14221]
- A3K93_03585: tRNA-Cys [K14222]
- A3K93_08705: tRNA-Gln [K14223]
- A3K93_08710: tRNA-Gln [K14223]
- A3K93_08715: tRNA-Gln [K14223]
- A3K93_08720: tRNA-Gln [K14223]
- A3K93_03970: tRNA-Glu [K14224]
- A3K93_03975: tRNA-Glu [K14224]
- A3K93_03980: tRNA-Glu [K14224]
- A3K93_03990: tRNA-Glu [K14224]
- A3K93_11285: tRNA-Glu [K14224]
- A3K93_04990: tRNA-Gly [K14225]
- A3K93_12105: tRNA-Gly [K14225]
- A3K93_12110: tRNA-Gly [K14225]
- A3K93_00785: tRNA-Gly [K14225]
- A3K93_02195: tRNA-His [K14226]
- A3K93_02205: tRNA-His [K14226]
- A3K93_02225: tRNA-Ile [K14227]
- A3K93_06310: tRNA-Ile [K14227]
- A3K93_09735: tRNA-Ile [K14227]
- A3K93_10185: tRNA-Ile [K14227]
- A3K93_11815: tRNA-Ile [K14227]
- A3K93_12570: tRNA-Ile [K14227]
- A3K93_12825: tRNA-Ile [K14227]
- A3K93_03580: tRNA-Leu [K14228]
- A3K93_08550: tRNA-Leu [K14228]
- A3K93_04720: tRNA-Leu [K14228]
- A3K93_04730: tRNA-Leu [K14228]
- A3K93_04740: tRNA-Leu [K14228]
- A3K93_04750: tRNA-Leu [K14228]
- A3K93_11405: tRNA-Leu [K14228]
- A3K93_09945: tRNA-Leu [K14228]
- A3K93_01215: tRNA-Lys [K14229]
- A3K93_01220: tRNA-Lys [K14229]
- A3K93_01225: tRNA-Lys [K14229]
- A3K93_01230: tRNA-Lys [K14229]
- A3K93_03460: tRNA-Met [K14230]
- A3K93_07315: tRNA-Met [K14230]
- A3K93_08635: tRNA-Met [K14230]
- A3K93_11385: tRNA-Met [K14230]
- A3K93_11390: tRNA-Met [K14230]
- A3K93_11395: tRNA-Met [K14230]
- A3K93_11400: tRNA-Met [K14230]
- A3K93_00615: tRNA-Phe [K14231]
- A3K93_00620: tRNA-Phe [K14231]
- A3K93_02185: tRNA-Pro [K14232]
- A3K93_02200: tRNA-Pro [K14232]
- A3K93_02210: tRNA-Pro [K14232]
- A3K93_10345: tRNA-Ser [K14233]
- A3K93_00440: tRNA-Ser [K14233]
- A3K93_04030: tRNA-Ser [K14233]
- A3K93_08450: tRNA-Ser [K14233]
- A3K93_08455: tRNA-Ser [K14233]
- A3K93_00425: tRNA-Thr [K14234]
- A3K93_00775: tRNA-Thr [K14234]
- A3K93_00790: tRNA-Thr [K14234]
- A3K93_00800: tRNA-Trp [K14235]
- A3K93_04725: tRNA-Trp [K14235]
- A3K93_04745: tRNA-Trp [K14235]
- A3K93_00780: tRNA-Tyr [K14236]
- A3K93_04495: tRNA-Val [K14237]
- A3K93_09005: tRNA-Val [K14237]
- A3K93_09015: tRNA-Val [K14237]
- A3K93_09025: tRNA-Val [K14237]
- A3K93_09040: tRNA-Val [K14237]
